SR_BR (itsamit/BovineGut): Taurine and hypotaurine metabolism
Organism: an organism or community that the file does not name
5 reactions and 6 genes.
The model file names no subsystems; reactions are grouped by the subsystem or pathway that their identifiers have in BiGG, VMH, KEGG or MetaCyc, so a group may be only a fragment of its pathway.

reaction | equation | compartment | EC | gene rule | PMID
rxn01231_c0sr: 3 Sulfo L alanine carboxy lyase taurine forming | L-Cysteate + H+ ⇌ CO2 + Taurine | c0sr | 4.1.1.-, 4.1.1.15, 4.1.1.29 | fig|6666666.1104745.peg.694 or fig|6666666.1104745.peg.1553 | -
rxn01233_c0sr: Taurine:2-oxoglutarate aminotransferase | 2-Oxoglutarate + Taurine ⇌ Sulfoacetaldehyde + L-Glutamate | c0sr | 2.6.1.55 | fig|6666666.1104745.peg.1816 | -
rxn00225_c0br: ATP:acetate phosphotransferase | Acetate + ATP ⇌ Acetylphosphate + ADP | c0br | 2.7.2.1, 2.7.2.15 | fig|6666666.1104739.peg.159 | -
rxn00173_c0br: acetyl CoA phosphate acetyltransferase | Phosphate + Acetyl-CoA ⇌ CoA + Acetylphosphate | c0br | 2.3.1.8 | fig|6666666.1104739.peg.158 | -
rxn14301_c0br: L-arginine:taurine amidinotransferase | L-Arginine + Taurine ⇌ Taurocyamine + Ornithine | c0br | 2.1.4.1 | fig|6666666.1104739.peg.395 | -

Genes: fig|6666666.1104745.peg.694, fig|6666666.1104745.peg.1553, fig|6666666.1104745.peg.1816, fig|6666666.1104739.peg.159, fig|6666666.1104739.peg.395, fig|6666666.1104739.peg.158